Aliivibrio_sp_A10_bc56_testmultiplegenomes (TheMEMOLab/SalmonMicrobialGenomeAtlas_SMGA): Pentose phosphate pathway
Organism: an organism or community that the file does not name
20 reactions and 20 genes.

reaction | equation | compartment | EC | gene rule | PMID
Deoxyribokinase | ATP + 2-deoxy-D-ribose => 2-deoxy-D-ribose 5-phosphate(2-) + ADP + H+ | cytosol | 2.7.1.15 | Aliivibrio_sp._A10_bc56__testmultiplegenomes.RAST.CDS.2610 | -
2-Deoxy-D-ribose-5-phosphate acetaldehyde-lyase | 2-deoxy-D-ribose 5-phosphate(2-) <=> Acetaldehyde + Glyceraldehyde 3-phosphate | cytosol | - | Aliivibrio_sp._A10_bc56__testmultiplegenomes.RAST.CDS.1567 | -
2-dehydro-3-deoxy-D-gluconate-6-phosphate | 2-Dehydro-3-deoxy-D-gluconate 6-phosphate <=> Glyceraldehyde 3-phosphate + Pyruvate | cytosol | - | Aliivibrio_sp._A10_bc56__testmultiplegenomes.RAST.CDS.1157 or Aliivibrio_sp._A10_bc56__testmultiplegenomes.RAST.CDS.3986 or Aliivibrio_sp._A10_bc56__testmultiplegenomes.RAST.CDS.3811 or Aliivibrio_sp._A10_bc56__testmultiplegenomes.RAST.CDS.2365 | -
Transaldolase | Glyceraldehyde 3-phosphate + Sedoheptulose 7-phosphate <=> D-Erythrose 4-phosphate + D-Fructose 6-phosphate | cytosol | 2.2.1.2 | Aliivibrio_sp._A10_bc56__testmultiplegenomes.RAST.CDS.3549 | -
Sedoheptulose 1,7-bisphosphate D-glyceraldehyde-3-phosphate-lyase | Sedoheptulose 1,7-bisphosphate <=> Dihydroxyacetone phosphate + D-Erythrose 4-phosphate | cytosol | 4.1.2, 4.1.2.13 | Aliivibrio_sp._A10_bc56__testmultiplegenomes.RAST.CDS.612 | -
Transketolase | D-Erythrose 4-phosphate + D-xylulose 5-phosphate(2-) <=> D-Fructose 6-phosphate + Glyceraldehyde 3-phosphate | cytosol | 2.2.1.1 | Aliivibrio_sp._A10_bc56__testmultiplegenomes.RAST.CDS.615 or Aliivibrio_sp._A10_bc56__testmultiplegenomes.RAST.CDS.3550 | -
Transketolase | alpha-D-Ribose 5-phosphate + D-xylulose 5-phosphate(2-) <=> Glyceraldehyde 3-phosphate + Sedoheptulose 7-phosphate | cytosol | 2.2.1.1 | Aliivibrio_sp._A10_bc56__testmultiplegenomes.RAST.CDS.3550 or Aliivibrio_sp._A10_bc56__testmultiplegenomes.RAST.CDS.615 | -
ATPSedoheptulose 7-phosphate 1-phosphotransferase | ATP + Sedoheptulose 7-phosphate => ADP + H+ + Sedoheptulose 1,7-bisphosphate | cytosol | 2.7.1, 2.7.1.11 | Aliivibrio_sp._A10_bc56__testmultiplegenomes.RAST.CDS.834 | -
2-Deoxy-D-Ribose 1-Phosphate 1, 5-Phosphomutase Ec:5.4.2.7 | 2-Deoxy-D-ribose 1-phosphate <=> 2-deoxy-D-ribose 5-phosphate(2-) | cytosol | - | Aliivibrio_sp._A10_bc56__testmultiplegenomes.RAST.CDS.1569 | -
Glucose 6-Phosphate Dehydrogenase | D-Glucose 6-phosphate + NADP+ <=> 6-phospho-D-glucono-1,5-lactone + H+ + NADPH | cytosol | 1.1.1.363, 1.1.1.49 | Aliivibrio_sp._A10_bc56__testmultiplegenomes.RAST.CDS.3188 | -
6-Phosphogluconolactonase | 6-phospho-D-glucono-1,5-lactone + H2O => 6-Phospho-D-gluconate + H+ | cytosol | 3.1.1.31 | Aliivibrio_sp._A10_bc56__testmultiplegenomes.RAST.CDS.3189 | -
6-phosphogluconate dehydratase | 6-Phospho-D-gluconate => 2-Dehydro-3-deoxy-D-gluconate 6-phosphate + H2O | cytosol | 4.2.1.12 | Aliivibrio_sp._A10_bc56__testmultiplegenomes.RAST.CDS.2362 | -
Phosphogluconate Dehydrogenase | 6-Phospho-D-gluconate + NADP+ => CO2 + NADPH + D-ribulose 5-phosphate(2-) | cytosol | 1.1.1.351, 1.1.1.44 | Aliivibrio_sp._A10_bc56__testmultiplegenomes.RAST.CDS.3190 or Aliivibrio_sp._A10_bc56__testmultiplegenomes.RAST.CDS.3190 | -
Ribulose 5-Phosphate 3-Epimerase | D-ribulose 5-phosphate(2-) <=> D-xylulose 5-phosphate(2-) | cytosol | 5.1.3.1 | Aliivibrio_sp._A10_bc56__testmultiplegenomes.RAST.CDS.779 | -
Ribose-5-Phosphate Isomerase | alpha-D-Ribose 5-phosphate <=> D-ribulose 5-phosphate(2-) | cytosol | 5.3.1.6 | Aliivibrio_sp._A10_bc56__testmultiplegenomes.RAST.CDS.574 | -
phosphogluconate dehydrogenase, NAD-dependent | 6-Phospho-D-gluconate + NAD+ => CO2 + NADH + D-ribulose 5-phosphate(2-) | cytosol | - | Aliivibrio_sp._A10_bc56__testmultiplegenomes.RAST.CDS.3190 | -
gluconokinase | ATP + D-gluconate => 6-Phospho-D-gluconate + ADP + H+ | cytosol | 2.7.1.12 | Aliivibrio_sp._A10_bc56__testmultiplegenomes.RAST.CDS.2363 | -
Phosphopentomutase | alpha-D-Ribose 1-phosphate <=> alpha-D-Ribose 5-phosphate | cytosol | 5.4.2, 5.4.2.2, 5.4.2.7 | Aliivibrio_sp._A10_bc56__testmultiplegenomes.RAST.CDS.1569 | -
Phosphoribosylpyrophosphate Synthetase | ATP + alpha-D-Ribose 5-phosphate <=> AMP + H+ + 5-Phospho-alpha-D-ribose 1-diphosphate | cytosol | 2.7.6.1 | Aliivibrio_sp._A10_bc56__testmultiplegenomes.RAST.CDS.1843 | -
Ribokinase | ATP + D-ribose => ADP + H+ + alpha-D-Ribose 5-phosphate | cytosol | 2.7.1.15 | Aliivibrio_sp._A10_bc56__testmultiplegenomes.RAST.CDS.2610 | -